One subsystem of AGORA2 Escherichia coli O103H2 str CVM9450, a genome-scale metabolic model of Escherichia coli O103H2 str CVM9450, version 2.01: 23 reactions and 21 genes.

1. Carbamoyl-Phosphate Synthase (Glutamine-Hydrolysing), EC 6.3.5.5
   2 ATP + L-glutamine + H2O + Bicarbonate -> 2 ADP + Carbamoyl phosphate + L-glutamate + 2 H+ + phosphate  (cytosol)
   Genes: 1165941.3.997_4.peg or 1165941.3.998_1.peg

2. aspartate carbamoyltransferase, EC 2.1.3.2
   L-aspartate + Carbamoyl phosphate -> N-Carbamoyl-L-aspartate + H+ + phosphate  (cytosol)
   Genes: 1165941.3.4871_5.peg

3. Dihydroorotase, EC 3.5.2.3
   (S)-dihydroorotate + H2O <-> N-Carbamoyl-L-aspartate + H+  (cytosol)
   Genes: 1165941.3.1143_6.peg

4. CTP Synthase (Glutamine), EC 6.3.4.2
   ATP + L-glutamine + H2O + UTP -> ADP + CTP + L-glutamate + 2 H+ + phosphate  (cytosol)
   Genes: 1165941.3.141_19.peg

5. dihydoorotic acid dehydrogenase (quinone8), EC 1.3.5.2
   (S)-dihydroorotate + Ubiquinone-8 -> Orotate + Ubiquinol-8  (cytosol)
   Genes: 1165941.3.2599_12.peg

6. Orotidine-5-phosphate pyrophosphate phosphoribosyltransferase, EC 2.4.2.10
   Orotate + 5-Phospho-alpha-D-ribose 1-diphosphate -> Orotidine 5-phosphate + Diphosphate  (cytosol)
   Genes: 1165941.3.4579_13.peg

7. Orotidine-5-Phosphate Decarboxylase, EC 4.1.1.23
   H+ + Orotidine 5-phosphate -> CO2 + UMP  (cytosol)
   Genes: 1165941.3.4173_14.peg

8. dihydroorotic acid (menaquinone-8), EC 1.3.5.2
   (S)-dihydroorotate + Menaquinone 8 -> Menaquinol 8 + Orotate  (cytosol)
   Genes: 1165941.3.2599_12.peg

9. Uridine Kinase (ATP:Uridine), EC 2.7.1.213, 2.7.1.48
   ATP + Uridine -> ADP + H+ + UMP  (cytosol)
   Genes: BD93_RS18865 or WP_001295424.1 or (WP_000808376.1 or BD93_RS25495)

10. cytidine kinase (dCTP:Cytidine), EC 2.7.1.48
   Cytidine + dCTP -> CMP + dCDP + H+  (cytosol)
   Genes: BD93_RS18865 or (WP_000808376.1 or BD93_RS25495)

11. cytidine kinase (dUTP:Cytidine), EC 2.7.1.48
   Cytidine + dUTP -> CMP + dUDP + H+  (cytosol)
   Genes: BD93_RS18865 or (BD93_RS25495 or WP_000808376.1)

12. cytidine kinase (dATP:Cytidine), EC 2.7.1.48
   Cytidine + dATP -> CMP + dADP + H+  (cytosol)
   Genes: BD93_RS18865 or (BD93_RS25495 or WP_000808376.1)

13. cytidine kinase (dGTP:Cytidine), EC 2.7.1.48
   Cytidine + dGTP -> CMP + dGDP + H+  (cytosol)
   Genes: BD93_RS18865 or (WP_000808376.1 or BD93_RS25495)

14. cytidine kinase (dTTP:Cytidine), EC 2.7.1.48
   Cytidine + dTTP -> CMP + dTDP + H+  (cytosol)
   Genes: BD93_RS18865 or (WP_000808376.1 or BD93_RS25495)

15. uridine kinase (GTP:Uridine), EC 2.7.1.48
   GTP + Uridine -> GDP + H+ + UMP  (cytosol)
   Genes: BD93_RS18865 or WP_001295424.1 or (BD93_RS25495 or WP_000808376.1)

16. uridine kinase (ITP:Uridine), EC 2.7.1.48
   ITP(3-) + Uridine -> H+ + IDP(3-) + UMP  (cytosol)
   Genes: BD93_RS18865 or WP_001295424.1 or (WP_000808376.1 or BD93_RS25495)

17. uridine kinase (UTP:Uridine), EC 2.7.1.48
   Uridine + UTP -> H+ + UDP + UMP  (cytosol)
   Genes: BD93_RS18865 or (WP_000808376.1 or BD93_RS25495)

18. uridine kinase (dCTP:Uridine), EC 2.7.1.48
   dCTP + Uridine -> dCDP + H+ + UMP  (cytosol)
   Genes: BD93_RS18865 or (WP_000808376.1 or BD93_RS25495)

19. uridine kinase (dUTP:Uridine), EC 2.7.1.48
   dUTP + Uridine -> dUDP + H+ + UMP  (cytosol)
   Genes: BD93_RS18865 or (WP_000808376.1 or BD93_RS25495)

20. uridine kinase (dATP:Uridine), EC 2.7.1.48
   dATP + Uridine -> dADP + H+ + UMP  (cytosol)
   Genes: BD93_RS18865 or (WP_000808376.1 or BD93_RS25495)

21. uridine kinase (dGTP:Uridine), EC 2.7.1.48
   dGTP + Uridine -> dGDP + H+ + UMP  (cytosol)
   Genes: BD93_RS18865 or (BD93_RS25495 or WP_000808376.1)

22. uridine kinase (dTTP:Uridine), EC 2.7.1.48
   dTTP + Uridine -> dTDP + H+ + UMP  (cytosol)
   Genes: BD93_RS18865 or (WP_000808376.1 or BD93_RS25495)

23. yUMP synthetase, EC 4.2.1.70
   alpha-D-Ribose 5-phosphate + uracil <-> H2O + Pseudouridine 5-phosphate  (cytosol)
   Genes: (BD93_RS22515 and BD93_RS11790) or ((BD93_RS20650 or WP_000846343.1) and BD93_RS21345 and BD93_RS12405 and BD93_RS05855 and BD93_RS05325 and BD93_RS15615)

Genes: 1165941.3.4871_5.peg, 1165941.3.997_4.peg, 1165941.3.998_1.peg, 1165941.3.141_19.peg, 1165941.3.2599_12.peg, 1165941.3.1143_6.peg, 1165941.3.4173_14.peg, 1165941.3.4579_13.peg, BD93_RS18865, WP_001295424.1, WP_000808376.1, BD93_RS25495, BD93_RS22515, BD93_RS11790, BD93_RS20650, WP_000846343.1, BD93_RS21345, BD93_RS12405, BD93_RS05855, BD93_RS05325, BD93_RS15615

Subsystem: Pyrimidine synthesis